One subsystem of Gut microbiome atlas model msp_0106, a genome-scale metabolic model of Clostridiales bacterium UBA7273 / Firmicutes bacterium CAG:240 (metagenomic species pangenome msp_0106): 20 reactions.
The model file names no subsystems; reactions are grouped by the subsystem or pathway that their identifiers have in BiGG, VMH, KEGG or MetaCyc, so a group may be only a fragment of its pathway.

- CoA + L-2-Amino-acetoacetate → Acetyl-CoA + Glycine in the cytosol. Succinyl-CoA:glycine C-succinyl-transferase(decarboxylating) (EC 2.3.1.29, 2.3.1.37), no gene assigned.
- 2-Oxoglutarate + Glycine ⇌ L-Glutamate + Glyoxalate in the cytosol. Glycine:2-oxoglutarate aminotransferase (EC 2.6.1.4), no gene assigned.
- 2-Oxoglutarate + phosphoserine ⇌ L-Glutamate + 3-Phosphonooxypyruvate in the cytosol. 3-Phosphoserine:2-oxoglutarate aminotransferase (EC 2.6.1.52), no gene assigned.
- L-Glutamate + L-Aspartate4-semialdehyde ⇌ 2-Oxoglutarate + L-2,4-Diaminobutyrate in the cytosol. L-2,4-diaminobutyrate:2-oxoglutarate 4-aminotransferase (EC 2.6.1.76), no gene assigned.
- NADH + H+ + 3-Phosphonooxypyruvate → NAD + 3-Phosphoglycerate in the cytosol. 3-Phospho-D-glycerate:NAD+ 2-oxidoreductase (EC 1.1.1.95), no gene assigned.
- Glycine + Acetaldehyde → L-Threonine in the cytosol. L-Threonine acetaldehyde-lyase (EC 4.1.2.5), no gene assigned.
- L-Threonine → NH3 + 2-Oxobutyrate in the cytosol. L-threonine ammonia-lyase (EC 4.3.1.19), no gene assigned.
- H2O + Cystathionine ⇌ NH3 + L-Cysteine + 2-Oxobutyrate in the cytosol. L-Cystathionine Lysteine-lyase (deaminating) (EC 4.4.1.1), no gene assigned.
- H2O + Glycine + 5-10-Methylenetetrahydrofolate ⇌ L-Serine + Tetrahydrofolate in the cytosol. 5,10-Methylenetetrahydrofolate:glycine hydroxymethyltransferase (EC 2.1.2.1), no gene assigned.
- L-Serine → NH3 + Pyruvate in the cytosol. L-serine ammonia-lyase (EC 4.2.1.13, 4.3.1.15, 4.3.1.17, 4.3.1.19), no gene assigned.
- L-Serine + CDP-diacylglycerol → CMP + H+ + ps_BS in the cytosol. CDPdiacylglycerol:L-serine 3-O-phosphatidyltransferase (EC 2.7.8.8), no gene assigned.
- ATP + L-Aspartate + H+ ⇌ ADP + 4-Phospho-L-aspartate in the cytosol. ATP:L-aspartate 4-phosphotransferase (EC 2.7.2.4), no gene assigned.
- NADP + Phosphate + L-Aspartate4-semialdehyde ⇌ NADPH + 4-Phospho-L-aspartate in the cytosol. L-Aspartate-4-semialdehyde:NADP+ oxidoreductase (phosphorylating) (EC 1.2.1.11), no gene assigned.
- H2O + O2 + Sarcosine → H2O2 + Glycine + Formaldehyde in the cytosol. Sarcosine:oxygen oxidoreductase (demethylating) (EC 1.5.3.1), no gene assigned.
- H2O + O-Phospho-L-homoserine → Phosphate + H+ + L-Threonine in the cytosol. O-Phospho-L-homoserine phospho-lyase (adding water) (EC 4.2.3.1, 4.2.99.2), no gene assigned.
- H2O + O2 + Aminoacetone → NH3 + H2O2 + 2-Oxopropanal in the cytosol. Aminoacetone:oxygen oxidoreductase(deaminating)(flavin-containing) (EC 1.4.3.4, 1.4.3.6, 1.4.3.21), no gene assigned.
- L-Allothreonine → Glycine + Acetaldehyde in the cytosol. L-Allothreonine acetaldehyde-lyase (EC 4.1.2.5), no gene assigned.
- NAD + Dihydrolipolprotein ⇌ NADH + H+ + Lipoylprotein in the cytosol. dihydrolipoylprotein:NAD+ oxidoreductase (EC 1.8.1.4), no gene assigned.
- NADH + H+ + Betaine aldehyde → NAD + Choline in the cytosol. choline dehydrogenase (EC 1.1.1.1), no gene assigned.
- NADPH + H+ + Betaine aldehyde → NADP + Choline in the cytosol. rxn12191 (EC 1.1.1.1), no gene assigned.

Subsystem: Glycine, serine and threonine metabolism